AGORA2 Streptococcus pneumoniae GA41538: Terpenoid backbone biosynthesis
Organism: Streptococcus pneumoniae GA41538
10 reactions and 1 gene.

1. 1-deoxy-D-xylulose 5-phosphate synthase, EC 4.1.3.37
   Glyceraldehyde 3-phosphate + H+ + Pyruvate -> CO2 + 1-deoxy-D-xylulose 5-phosphate  (cytosol)
   MetaNetX MNXR55306

2. 1-deoxy-D-xylulose reductoisomerase, EC 1.1.1.267
   1-deoxy-D-xylulose 5-phosphate + H+ + NADPH -> 2-C-methyl-D-erythritol 4-phosphate + NADP+  (cytosol)

3. 2-C-methyl-D-erythritol 4-phosphate cytidylyltransferase, EC 2.7.7.60
   2-C-methyl-D-erythritol 4-phosphate + CTP + H+ -> 4-(cytidine 5-diphospho)-2-C-methyl-D-erythritol + Diphosphate  (cytosol)
   Genes: SPAR72_RS10105
   MetaNetX MNXR69431

4. 4-(cytidine 5-diphospho)-2-C-methyl-D-erythritol kinase, EC 2.7.1.148
   4-(cytidine 5-diphospho)-2-C-methyl-D-erythritol + ATP -> 2-phospho-4-(cytidine 5-diphospho)-2-C-methyl-D-erythritol + ADP + H+  (cytosol)
   MetaNetX MNXR1102

5. 2-C-methyl-D-erythritol 2,4-cyclodiphosphate synthase, EC 4.6.1.12
   2-phospho-4-(cytidine 5-diphospho)-2-C-methyl-D-erythritol -> 2-C-methyl-D-erythritol 2,4-cyclodiphosphate + CMP  (cytosol)
   MetaNetX MNXR3474

6. 2C-methyl-D-erythritol 2,4 cyclodiphosphate dehydratase, EC 1.17.7.1
   2-C-methyl-D-erythritol 2,4-cyclodiphosphate + NADH -> 1-hydroxy-2-methyl-2-(E)-butenyl 4-diphosphate + H2O + NAD+  (cytosol)
   MetaNetX MNXR55700

7. 1-hydroxy-2-methyl-2-(E)-butenyl 4-diphosphate reductase (dmpp), EC 1.17.1.2
   1-hydroxy-2-methyl-2-(E)-butenyl 4-diphosphate + H+ + NADH -> Dimethylallyl diphosphate + H2O + NAD+  (cytosol)
   MetaNetX MNXR68731

8. Hexaprenyl-pyrophosphate-synthase, EC 2.5.1.83
   Farnesyl diphosphate + 3 Isopentenyl diphosphate -> all-trans-Hexaprenyl diphosphate + 3 Diphosphate  (cytosol)
   MetaNetX MNXR57406

9. trans-hexaprenyltranstransferase, EC 2.5.1.30
   all-trans-Hexaprenyl diphosphate + Isopentenyl diphosphate -> all-trans-Heptaprenyl diphosphate + Diphosphate  (cytosol)
   MetaNetX MNXR69238

10. all-trans-Heptaprenyltransferase, EC 2.5.1.90
   all-trans-Heptaprenyl diphosphate + Isopentenyl diphosphate -> all-trans-Octaprenyl diphosphate + Diphosphate  (cytosol)
   MetaNetX MNXR74518